One subsystem of AGORA 1.03 Bacillus thermoamylovorans, a genome-scale metabolic model of Bacillus thermoamylovorans: 167 reactions and 29 genes (part 1 of 2).

reaction | equation | compartment | EC | gene rule | PMID
3-hydroxyacyl-[acyl-carrier-protein] dehydratase (n-C12:1) | (R)-3-hydroxy-cis-dodec-5-enoyl-[acyl-carrier protein] → H2O + trans-3-cis-5-dodecenoyl-[acyl-carrier protein] | cytosol | 4.2.1.61 | - | -
enoyl-[acyl-carrier-protein] reductase (NADH) (n-C12:1) | H+ + NADH + trans-3-cis-5-dodecenoyl-[acyl-carrier protein] → cis-dodec-5-enoyl-[acyl-carrier protein] (n-C12:1) + NAD+ | cytosol | 1.3.1.9 | - | -
3-oxoacyl-[acyl-carrier-protein] synthase (n-C14:1) | cis-dodec-5-enoyl-[acyl-carrier protein] (n-C12:1) + H+ + Malonyl-[acyl-carrier protein] → 3-oxo-cis-myristol-7-eoyl-[acyl-carrier protein] + acyl carrier protein + CO2 | cytosol | 2.3.1.41 | - | -
acyl-[acyl-carrier-protein] synthetase  (n-C18:0) | acyl carrier protein + ATP + octadecanoate (n-C18:0) → AMP + Octadecanoyl-ACP (n-C18:0ACP) + Diphosphate | cytosol | 6.2.1.20 | - | -
acyl-[acyl-carrier-protein] synthetase  (n-C12:0) | acyl carrier protein + ATP + laurate → AMP + Dodecanoyl-ACP (n-C12:0ACP) + Diphosphate | cytosol | 6.2.1. | - | -
3-oxoacyl-[acyl-carrier-protein] synthase (n-C14:0) | Dodecanoyl-ACP (n-C12:0ACP) + H+ + Malonyl-[acyl-carrier protein] → 3-Oxotetradecanoyl-[acyl-carrier protein] + acyl carrier protein + CO2 | cytosol | 2.3.1.86 | g.239847.CDS.1264 and g.239847.CDS.1548 | -
3-oxoacyl-[acyl-carrier-protein] reductase (n-C14:0) | 3-Oxotetradecanoyl-[acyl-carrier protein] + H+ + NADPH ⇌ (R)-3-Hydroxytetradecanoyl-[acyl-carrier protein] + NADP+ | cytosol | 1.1.1.100, 2.3.1.-, 2.3.1.85 | g.239847.CDS.3553 or g.239847.CDS.1347 or g.239847.CDS.1155 or g.239847.CDS.2479 or g.239847.CDS.1265 or g.239847.CDS.1746 or g.239847.CDS.1245 or g.239847.CDS.2902 or g.239847.CDS.551 or g.239847.CDS.183 or g.239847.CDS.612 or g.239847.CDS.1696 | -
3-hydroxyacyl-[acyl-carrier-protein] dehydratase (n-C14:0) | (R)-3-Hydroxytetradecanoyl-[acyl-carrier protein] → H2O + trans-Tetradec-2-enoyl-[acyl-carrier protein] | cytosol | 2.3.1.-, 2.3.1.85, 2.3.1.86 | - | -
enoyl-[acyl-carrier-protein] reductase (NADH) (n-C14:0) | H+ + NADH + trans-Tetradec-2-enoyl-[acyl-carrier protein] → Myristoyl-ACP (n-C14:0ACP) + NAD+ | cytosol | 2.3.1.- | g.239847.CDS.1532 | -
3-oxoacyl-[acyl-carrier-protein] synthase (n-C16:0) | H+ + Malonyl-[acyl-carrier protein] + Myristoyl-ACP (n-C14:0ACP) → 3-Oxohexadecanoyl-[acyl-carrier protein] + acyl carrier protein + CO2 | cytosol | 2.3.1.86 | g.239847.CDS.1264 and g.239847.CDS.1548 | -
3-oxoacyl-[acyl-carrier-protein] reductase (n-C16:0) | 3-Oxohexadecanoyl-[acyl-carrier protein] + H+ + NADPH ⇌ R-3-hydroxypalmitoyl-[acyl-carrier protein] + NADP+ | cytosol | 1.1.1.100, 2.3.1.-, 2.3.1.85 | g.239847.CDS.1265 or g.239847.CDS.2479 or g.239847.CDS.1746 or g.239847.CDS.1245 or g.239847.CDS.1347 or g.239847.CDS.1155 or g.239847.CDS.3553 or g.239847.CDS.1696 or g.239847.CDS.551 or g.239847.CDS.183 or g.239847.CDS.612 or g.239847.CDS.2902 | -
3-hydroxyacyl-[acyl-carrier-protein] dehydratase (n-C16:0) | R-3-hydroxypalmitoyl-[acyl-carrier protein] → H2O + trans-Hexadec-2-enoyl-[acyl-carrier protein] | cytosol | 2.3.1.-, 2.3.1.85, 2.3.1.86 | - | -
enoyl-[acyl-carrier-protein] reductase (NADH) (n-C16:0) | H+ + NADH + trans-Hexadec-2-enoyl-[acyl-carrier protein] → NAD+ + Palmitoyl-ACP (n-C16:0ACP) | cytosol | 1.3.1.9 | g.239847.CDS.1532 | -
3-oxoacyl-[acyl-carrier-protein] synthase (n-C18:0) | H+ + Malonyl-[acyl-carrier protein] + Palmitoyl-ACP (n-C16:0ACP) → 3-Oxooctadecanoyl-[acyl-carrier protein] + acyl carrier protein + CO2 | cytosol | 2.3.1.41 | g.239847.CDS.1548 and g.239847.CDS.1264 | -
3-oxoacyl-[acyl-carrier-protein] reductase (n-C18:0) | 3-Oxooctadecanoyl-[acyl-carrier protein] + H+ + NADPH ⇌ (R)-3-Hydroxyoctadecanoyl-[acyl-carrier protein] + NADP+ | cytosol | 1.1.1.100 | g.239847.CDS.1696 or g.239847.CDS.551 or g.239847.CDS.183 or g.239847.CDS.612 or g.239847.CDS.2902 or g.239847.CDS.1245 or g.239847.CDS.1265 or g.239847.CDS.1746 or g.239847.CDS.2479 or g.239847.CDS.1347 or g.239847.CDS.1155 or g.239847.CDS.3553 | -
3-hydroxyacyl-[acyl-carrier-protein] dehydratase (n-C18:0) | (R)-3-Hydroxyoctadecanoyl-[acyl-carrier protein] → H2O + trans-octadec-2-enoyl-[acyl-carrier protein] | cytosol | 2.3.1.-, 4.2.1.-, 4.2.1.61 | - | -
enoyl-[acyl-carrier-protein] reductase (NADH) (n-C18:0) | H+ + NADH + trans-octadec-2-enoyl-[acyl-carrier protein] → NAD+ + Octadecanoyl-ACP (n-C18:0ACP) | cytosol | 1.3.1.9 | g.239847.CDS.1532 | -
enoyl-[acyl-carrier-protein] reductase (NADPH) (n-C18:0) | H+ + NADPH + trans-octadec-2-enoyl-[acyl-carrier protein] → NADP+ + Octadecanoyl-ACP (n-C18:0ACP) | cytosol | 1.3.1.10 | g.239847.CDS.1033 | -
enoyl-[acyl-carrier-protein] reductase (NADPH) (n-C16:0) | H+ + NADPH + trans-Hexadec-2-enoyl-[acyl-carrier protein] → NADP+ + Palmitoyl-ACP (n-C16:0ACP) | cytosol | 1.3.1.10 | g.239847.CDS.1033 | -
3-hydroxy-palmetoyl-ACP synthesis | 2 H+ + Malonyl-[acyl-carrier protein] + Myristoyl-ACP (n-C14:0ACP) + NADPH → R-3-hydroxypalmitoyl-[acyl-carrier protein] + acyl carrier protein + CO2 + NADP+ | cytosol | - | - | -
enoyl-[acyl-carrier-protein] reductase (NADPH) (n-C14:0) | H+ + NADPH + trans-Tetradec-2-enoyl-[acyl-carrier protein] → Myristoyl-ACP (n-C14:0ACP) + NADP+ | cytosol | 2.3.1.86 | g.239847.CDS.1033 | -
3-hydroxyacyl-[acyl-carrier-protein] dehydratase (n-C14:1) | (R)-3-hydroxy-cis-myristol-7-eoyl-[acyl-carrier protein] → H2O + trans-3-cis-7-myristoleoyl-[acyl-carrier protein] | cytosol | 4.2.1.61 | - | -
enoyl-[acyl-carrier-protein] reductase (NADH) (n-C14:1) | H+ + NADH + trans-3-cis-7-myristoleoyl-[acyl-carrier protein] → NAD+ + cis-tetradec-7-enoyl-[acyl-carrier protein] (n-C14:1) | cytosol | 1.3.1.9 | - | -
3-oxoacyl-[acyl-carrier-protein] synthase (n-C16:1) | H+ + Malonyl-[acyl-carrier protein] + cis-tetradec-7-enoyl-[acyl-carrier protein] (n-C14:1) → 3-oxo-cis-palm-9-eoyl-[acyl-carrier protein] + acyl carrier protein + CO2 | cytosol | 2.3.1.41 | - | -
3-hydroxyacyl-[acyl-carrier-protein] dehydratase (n-C16:1) | (R)-3-hydroxy-cis-palm-9-eoyl-[acyl-carrier protein] → H2O + trans-3-cis-9-palmitoleoyl-[acyl-carrier protein] | cytosol | 4.2.1.61 | - | -
enoyl-[acyl-carrier-protein] reductase (NADH) (n-C16:1) | H+ + NADH + trans-3-cis-9-palmitoleoyl-[acyl-carrier protein] → cis-hexadec-9-enoyl-[acyl-carrier protein] (n-C16:1) + NAD+ | cytosol | 1.3.1.9 | - | -
3-oxoacyl-[acyl-carrier-protein] synthase (n-C18:1) | H+ + cis-hexadec-9-enoyl-[acyl-carrier protein] (n-C16:1) + Malonyl-[acyl-carrier protein] → 3-oxo-cis-vacc-11-enoyl-[acyl-carrier protein] + acyl carrier protein + CO2 | cytosol | 2.3.1.179 | - | -
3-hydroxyacyl-[acyl-carrier-protein] dehydratase (n-C18:1) | (R)-3-hydroxy-cis-vacc-11-enoyl-[acyl-carrier protein] → H2O + trans-3-cis-11-vacceoyl-[acyl-carrier protein] | cytosol | 4.2.1.61 | - | -
enoyl-[acyl-carrier-protein] reductase (NADH) (n-C18:1) | H+ + NADH + trans-3-cis-11-vacceoyl-[acyl-carrier protein] → NAD+ + cis-octadec-11-enoyl-[acyl-carrier protein] (n-C18:1) | cytosol | 1.3.1.9 | - | -
3-oxoacyl-[acyl-carrier-protein] synthase (n-C12:1) | cis-dec-3-enoyl-[acyl-carrier protein] (n-C10:1) + H+ + Malonyl-[acyl-carrier protein] → 3-oxo-cis-dodec-5-enoyl-[acyl-carrier protein] + acyl carrier protein + CO2 | cytosol | 2.3.1.41 | - | -
2-methylpropionyl-ACPmalonyl-[acyl-carrier-protein] C-acyltransferase (decarboxylating) | 2-methylpropionyl-ACP,isobutyryl-ACP + H+ + Malonyl-[acyl-carrier protein] → 4-methyl-3-oxo-pentanoyl-ACP + acyl carrier protein + CO2 | cytosol | - | g.239847.CDS.1548 and g.239847.CDS.1264 | -
4-methyl-3-oxo-pentanoyl-ACPNADP+ oxidoreductase | 4-methyl-3-oxo-pentanoyl-ACP + H+ + NADPH ⇌ 4-methyl-3-hydroxy-pentanoyl-ACP + NADP+ | cytosol | - | g.239847.CDS.1696 or g.239847.CDS.183 or g.239847.CDS.551 or g.239847.CDS.612 or g.239847.CDS.2902 or g.239847.CDS.1245 or g.239847.CDS.1265 or g.239847.CDS.2479 or g.239847.CDS.1746 or g.239847.CDS.1155 or g.239847.CDS.1347 or g.239847.CDS.3553 | -
3-methylbutanoyl-ACPmalonyl-[acyl-carrier-protein] C-acyltransferase (decarboxylating) | 3-methylbutanoyl-ACP,isovaleryl-ACP + H+ + Malonyl-[acyl-carrier protein] → 5-methyl-3-oxo-hexanoyl-ACP + acyl carrier protein + CO2 | cytosol | - | g.239847.CDS.1264 and g.239847.CDS.1548 | -
5-methyl-3-oxo-hexanoyl-ACPNADP+ oxidoreductase | 5-methyl-3-oxo-hexanoyl-ACP + H+ + NADPH ⇌ 5-methyl-3-hydroxy-hexanoyl-ACP + NADP+ | cytosol | - | g.239847.CDS.1265 or g.239847.CDS.1746 or g.239847.CDS.2479 or g.239847.CDS.1245 or g.239847.CDS.3553 or g.239847.CDS.1347 or g.239847.CDS.1155 or g.239847.CDS.183 or g.239847.CDS.551 or g.239847.CDS.612 or g.239847.CDS.1696 or g.239847.CDS.2902 | -
5-methyl-3-hydroxy-hexanoyl-ACP hydro-lyase | 5-methyl-3-hydroxy-hexanoyl-ACP → 5-methyl-trans-hex-2-enoyl-ACP + H2O | cytosol | - | unknown gene | -
5mthex2eACP[c][e]:nad[c]P+ oxidoreductase (A-specific) | 5-methyl-trans-hex-2-enoyl-ACP + H+ + NADPH → 5-methyl-hexanoyl-ACP + NADP+ | cytosol | - | g.239847.CDS.1033 | -
5-methyl-hexanoyl-ACPmalonyl-[acyl-carrier-protein] C-acyltransferase (decarboxylating) | 5-methyl-hexanoyl-ACP + H+ + Malonyl-[acyl-carrier protein] → 7-methyl-3-oxo-octanoyl-ACP + acyl carrier protein + CO2 | cytosol | - | g.239847.CDS.1264 and g.239847.CDS.1548 | -
7-methyl-3-oxo-octanoyl-ACPNADP+ oxidoreductase | 7-methyl-3-oxo-octanoyl-ACP + H+ + NADPH ⇌ 7-methyl-3-hydroxy-octanoyl-ACP + NADP+ | cytosol | - | g.239847.CDS.2902 or g.239847.CDS.1696 or g.239847.CDS.183 or g.239847.CDS.551 or g.239847.CDS.612 or g.239847.CDS.1347 or g.239847.CDS.1155 or g.239847.CDS.3553 or g.239847.CDS.2479 or g.239847.CDS.1265 or g.239847.CDS.1746 or g.239847.CDS.1245 | -
7-methyl-3-hydroxy-octanoyl-ACP hydro-lyase | 7-methyl-3-hydroxy-octanoyl-ACP → 7-methyl-trans-oct-2-enoyl-ACP + H2O | cytosol | - | unknown gene | -
7mtoct2eACP[c][e]:nad[c]P+ oxidoreductase (A-specific) | 7-methyl-trans-oct-2-enoyl-ACP + H+ + NADPH → 7-methyl-octanoyl-ACP + NADP+ | cytosol | - | g.239847.CDS.1033 | -
7-methyl-octanoyl-ACPmalonyl-[acyl-carrier-protein] C-acyltransferase (decarboxylating) | 7-methyl-octanoyl-ACP + H+ + Malonyl-[acyl-carrier protein] → 9-methyl-3-oxo-decanoyl-ACP + acyl carrier protein + CO2 | cytosol | - | g.239847.CDS.1548 and g.239847.CDS.1264 | -
9-methyl-3-oxo-decanoyl-ACPNADP+ oxidoreductase | 9-methyl-3-oxo-decanoyl-ACP + H+ + NADPH ⇌ 9-methyl-3-hydroxy-decanoyl-ACP + NADP+ | cytosol | - | g.239847.CDS.3553 or g.239847.CDS.1155 or g.239847.CDS.1347 or g.239847.CDS.1245 or g.239847.CDS.1265 or g.239847.CDS.1746 or g.239847.CDS.2479 or g.239847.CDS.2902 or g.239847.CDS.183 or g.239847.CDS.551 or g.239847.CDS.612 or g.239847.CDS.1696 | -
9-methyl-3-hydroxy-decanoyl-ACP hydro-lyase | 9-methyl-3-hydroxy-decanoyl-ACP → 9-methyl-trans-dec-2-enoyl-ACP + H2O | cytosol | - | unknown gene | -
9mtdec2eACP[c][e]:nad[c]P+ oxidoreductase (A-specific | 9-methyl-trans-dec-2-enoyl-ACP + H+ + NADPH → 9-methyl-decanoyl-ACP + NADP+ | cytosol | - | g.239847.CDS.1033 | -
9-methyl-decanoyl-ACPmalonyl-[acyl-carrier-protein] C-acyltransferase (decarboxylating) | 9-methyl-decanoyl-ACP + H+ + Malonyl-[acyl-carrier protein] → 11-methyl-3-oxo-dodecanoyl-ACP + acyl carrier protein + CO2 | cytosol | - | g.239847.CDS.1548 and g.239847.CDS.1264 | -
11-methyl-3-oxo-dodecanoyl-ACPNADP+ oxidoreductase | 11-methyl-3-oxo-dodecanoyl-ACP + H+ + NADPH ⇌ 11-methyl-3-hydroxy-dodecanoyl-ACP + NADP+ | cytosol | - | g.239847.CDS.2902 or g.239847.CDS.551 or g.239847.CDS.183 or g.239847.CDS.612 or g.239847.CDS.1696 or g.239847.CDS.3553 or g.239847.CDS.1155 or g.239847.CDS.1347 or g.239847.CDS.1245 or g.239847.CDS.2479 or g.239847.CDS.1265 or g.239847.CDS.1746 | -
11-methyl-3-hydroxy-dodecanoyl-ACP hydro-lyase | 11-methyl-3-hydroxy-dodecanoyl-ACP → 11-methyl-trans-dodec-2-enoyl-ACP + H2O | cytosol | - | unknown gene | -
11mtddec2eACP[c][e]:nad[c]P+ oxidoreductase (A-specific) | 11-methyl-trans-dodec-2-enoyl-ACP + H+ + NADPH → 11-methyl-dodecanoyl-ACP + NADP+ | cytosol | - | g.239847.CDS.1033 | -
11-methyl-dodecanoyl-ACPmalonyl-[acyl-carrier-protein] C-acyltransferase (decarboxylating) | 11-methyl-dodecanoyl-ACP + H+ + Malonyl-[acyl-carrier protein] → 13-methyl-3-oxo-tetra-decanoyl-ACP + acyl carrier protein + CO2 | cytosol | - | g.239847.CDS.1264 and g.239847.CDS.1548 | -
13-methyl-3-oxo-tetra-decanoyl-ACPNADP+ oxidoreductase | 13-methyl-3-oxo-tetra-decanoyl-ACP + H+ + NADPH ⇌ 13-methyl-3-hydroxy-tetra-decanoyl-ACP + NADP+ | cytosol | - | g.239847.CDS.2902 or g.239847.CDS.1696 or g.239847.CDS.183 or g.239847.CDS.551 or g.239847.CDS.612 or g.239847.CDS.1155 or g.239847.CDS.1347 or g.239847.CDS.3553 or g.239847.CDS.1245 or g.239847.CDS.1746 or g.239847.CDS.1265 or g.239847.CDS.2479 | -
13-methyl-3-hydroxy-tetra-decanoyl-ACP hydro-lyase | 13-methyl-3-hydroxy-tetra-decanoyl-ACP → 13-methyl-trans-tetra-dec-2-enoyl-ACP + H2O | cytosol | - | unknown gene | -
13mtmrs2eACP[c][e]:nad[c]P+ oxidoreductase (A-specific) | 13-methyl-trans-tetra-dec-2-enoyl-ACP + H+ + NADPH → 13-methyl-tetra-decanoyl-ACP + NADP+ | cytosol | - | g.239847.CDS.1033 | -
13-methyl-tetra-decanoyl-ACPmalonyl-[acyl-carrier-protein] C-acyltransferase (decarboxylating) | 13-methyl-tetra-decanoyl-ACP + H+ + Malonyl-[acyl-carrier protein] → 15-methyl-3-oxo-hexa-decanoyl-ACP + acyl carrier protein + CO2 | cytosol | - | g.239847.CDS.1548 and g.239847.CDS.1264 | -
15-methyl-3-oxo-hexa-decanoyl-ACPNADP+ oxidoreductase | 15-methyl-3-oxo-hexa-decanoyl-ACP + H+ + NADPH ⇌ 15-methyl-3-hydroxy-hexa-decanoyl-ACP + NADP+ | cytosol | - | g.239847.CDS.1245 or g.239847.CDS.2479 or g.239847.CDS.1265 or g.239847.CDS.1746 or g.239847.CDS.3553 or g.239847.CDS.1347 or g.239847.CDS.1155 or g.239847.CDS.551 or g.239847.CDS.183 or g.239847.CDS.612 or g.239847.CDS.1696 or g.239847.CDS.2902 | -
15-methyl-3-hydroxy-hexa-decanoyl-ACP hydro-lyase | 15-methyl-3-hydroxy-hexa-decanoyl-ACP → 15-methyl-trans-hexa-dec-2-enoyl-ACP + H2O | cytosol | - | unknown gene | -
15mtpalm2eACP[c][e]:nad[c]P+ oxidoreductase (A-specific) | 15-methyl-trans-hexa-dec-2-enoyl-ACP + H+ + NADPH → 15-methyl-hexa-decanoyl-ACP + NADP+ | cytosol | - | g.239847.CDS.1033 | -
15-methyl-trans-hexa-dec-2-enoyl-ACPNAD+ oxidoreductase (A-specific) | 15-methyl-trans-hexa-dec-2-enoyl-ACP + H+ + NADH → 15-methyl-hexa-decanoyl-ACP + NAD+ | cytosol | - | g.239847.CDS.1532 | -
13-methyl-trans-tetra-dec-2-enoyl-ACPNAD+ oxidoreductase (A-specific) | 13-methyl-trans-tetra-dec-2-enoyl-ACP + H+ + NADH → 13-methyl-tetra-decanoyl-ACP + NAD+ | cytosol | - | g.239847.CDS.1532 | -
11-methyl-trans-dodec-2-enoyl-ACPNAD+ oxidoreductase (A-specific) | 11-methyl-trans-dodec-2-enoyl-ACP + H+ + NADH → 11-methyl-dodecanoyl-ACP + NAD+ | cytosol | - | g.239847.CDS.1532 | -
9-methyl-trans-dec-2-enoyl-ACPNAD+ oxidoreductase (A-specific) | 9-methyl-trans-dec-2-enoyl-ACP + H+ + NADH → 9-methyl-decanoyl-ACP + NAD+ | cytosol | - | g.239847.CDS.1532 | -
7-methyl-trans-oct-2-enoyl-ACPNAD+ oxidoreductase (A-specific) | 7-methyl-trans-oct-2-enoyl-ACP + H+ + NADH → 7-methyl-octanoyl-ACP + NAD+ | cytosol | - | g.239847.CDS.1532 | -
5-methyl-trans-hex-2-enoyl-ACPNAD+ oxidoreductase (A-specific) | 5-methyl-trans-hex-2-enoyl-ACP + H+ + NADH → 5-methyl-hexanoyl-ACP + NAD+ | cytosol | - | g.239847.CDS.1532 | -
4-methyl-3-oxo-hexanoyl-ACPmalonyl-[acyl-carrier-protein] C-acyltransferase (decarboxylating) | 2-methylbutanoyl-ACP,2-methylbutyryl-ACP + H+ + Malonyl-[acyl-carrier protein] → 4-methyl-3-oxo-hexanoyl-ACP + acyl carrier protein + CO2 | cytosol | - | g.239847.CDS.1264 and g.239847.CDS.1548 | -
4-methyl-3-oxo-hexanoyl-ACPNADP+ oxidoreductase | 4-methyl-3-oxo-hexanoyl-ACP + H+ + NADPH ⇌ 4-methyl-3-hydroxy-hexanoyl-ACP + NADP+ | cytosol | - | g.239847.CDS.3553 or g.239847.CDS.1155 or g.239847.CDS.1347 or g.239847.CDS.1245 or g.239847.CDS.1265 or g.239847.CDS.2479 or g.239847.CDS.1746 or g.239847.CDS.2902 or g.239847.CDS.551 or g.239847.CDS.183 or g.239847.CDS.612 or g.239847.CDS.1696 | -
4-methyl-3-hydroxy-hexanoyl-ACP hydro-lyase | 4-methyl-3-hydroxy-hexanoyl-ACP → 4-methyl-trans-hex-2-enoyl-ACP + H2O | cytosol | - | unknown gene | -
4mthex2eACP[c][e]:nad[c]P+ oxidoreductase (A-specific) | 4-methyl-trans-hex-2-enoyl-ACP + H+ + NADPH → 4-methyl-hexanoyl-ACP + NADP+ | cytosol | - | g.239847.CDS.1033 | -
4-methyl-hexanoyl-ACPmalonyl-[acyl-carrier-protein] C-acyltransferase (decarboxylating) | 4-methyl-hexanoyl-ACP + H+ + Malonyl-[acyl-carrier protein] → 6-methyl-3-oxo-octanoyl-ACP + acyl carrier protein + CO2 | cytosol | - | g.239847.CDS.1548 and g.239847.CDS.1264 | -
6-methyl-3-oxo-octanoyl-ACPNADP+ oxidoreductase | 6-methyl-3-oxo-octanoyl-ACP + H+ + NADPH ⇌ 6-methyl-3-hydroxy-octanoyl-ACP + NADP+ | cytosol | - | g.239847.CDS.183 or g.239847.CDS.551 or g.239847.CDS.612 or g.239847.CDS.1696 or g.239847.CDS.2902 or g.239847.CDS.1245 or g.239847.CDS.2479 or g.239847.CDS.1265 or g.239847.CDS.1746 or g.239847.CDS.3553 or g.239847.CDS.1155 or g.239847.CDS.1347 | -
6-methyl-3-hydroxy-octanoyl-ACP hydro-lyase | 6-methyl-3-hydroxy-octanoyl-ACP → 6-methyl-trans-oct-2-enoyl-ACP + H2O | cytosol | - | unknown gene | -
6mtoct2eACP[c][e]:nad[c]P+ oxidoreductase (A-specific) | 6-methyl-trans-oct-2-enoyl-ACP + H+ + NADPH → 6-methyl-octanoyl-ACP + NADP+ | cytosol | - | g.239847.CDS.1033 | -
6-methyl-octanoyl-ACPmalonyl-[acyl-carrier-protein] C-acyltransferase (decarboxylating) | 6-methyl-octanoyl-ACP + H+ + Malonyl-[acyl-carrier protein] → 8-methyl-3-oxo-decanoyl-ACP + acyl carrier protein + CO2 | cytosol | - | g.239847.CDS.1264 and g.239847.CDS.1548 | -
8-methyl-3-oxo-decanoyl-ACPNADP+ oxidoreductase | 8-methyl-3-oxo-decanoyl-ACP + H+ + NADPH ⇌ 8-methyl-3-hydroxy-decanoyl-ACP + NADP+ | cytosol | - | g.239847.CDS.1245 or g.239847.CDS.1265 or g.239847.CDS.1746 or g.239847.CDS.2479 or g.239847.CDS.1155 or g.239847.CDS.1347 or g.239847.CDS.3553 or g.239847.CDS.1696 or g.239847.CDS.551 or g.239847.CDS.612 or g.239847.CDS.183 or g.239847.CDS.2902 | -
8-methyl-3-hydroxy-decanoyl-ACP hydro-lyase | 8-methyl-3-hydroxy-decanoyl-ACP → 8-methyl-trans-dec-2-enoyl-ACP + H2O | cytosol | - | unknown gene | -
8mtdec2eACP[c][e]:nad[c]P+ oxidoreductase (A-specific) | 8-methyl-trans-dec-2-enoyl-ACP + H+ + NADPH → 8-methyl-decanoyl-ACP + NADP+ | cytosol | - | g.239847.CDS.1033 | -
8-methyl-decanoyl-ACPmalonyl-[acyl-carrier-protein] C-acyltransferase (decarboxylating) | 8-methyl-decanoyl-ACP + H+ + Malonyl-[acyl-carrier protein] → 10-methyl-3-oxo-dodecanoyl-ACP + acyl carrier protein + CO2 | cytosol | - | g.239847.CDS.1264 and g.239847.CDS.1548 | -
10-methyl-3-oxo-dodecanoyl-ACPNADP+ oxidoreductase | 10-methyl-3-oxo-dodecanoyl-ACP + H+ + NADPH ⇌ 10-methyl-3-hydroxy-dodecanoyl-ACP + NADP+ | cytosol | - | g.239847.CDS.3553 or g.239847.CDS.1155 or g.239847.CDS.1347 or g.239847.CDS.1265 or g.239847.CDS.2479 or g.239847.CDS.1746 or g.239847.CDS.1245 or g.239847.CDS.2902 or g.239847.CDS.551 or g.239847.CDS.612 or g.239847.CDS.183 or g.239847.CDS.1696 | -
10-methyl-3-hydroxy-dodecanoyl-ACP hydro-lyase | 10-methyl-3-hydroxy-dodecanoyl-ACP → 10-methyl-trans-dodec-2-enoyl-ACP + H2O | cytosol | - | unknown gene | -
10mtddec2eACP[c][e]:nad[c]P+ oxidoreductase (A-specific) | 10-methyl-trans-dodec-2-enoyl-ACP + H+ + NADPH → 10-methyl-dodecanoyl-ACP + NADP+ | cytosol | - | g.239847.CDS.1033 | -
10-methyl-dodecanoyl-ACPmalonyl-[acyl-carrier-protein] C-acyltransferase (decarboxylating) | 10-methyl-dodecanoyl-ACP + H+ + Malonyl-[acyl-carrier protein] → 12-methyl-3-oxo-tetra-decanoyl-ACP + acyl carrier protein + CO2 | cytosol | - | g.239847.CDS.1548 and g.239847.CDS.1264 | -
12-methyl-3-oxo-tetra-decanoyl-ACPNADP+ oxidoreductase | 12-methyl-3-oxo-tetra-decanoyl-ACP + H+ + NADPH ⇌ 12-methyl-3-hydroxy-tetra-decanoyl-ACP + NADP+ | cytosol | - | g.239847.CDS.1347 or g.239847.CDS.1155 or g.239847.CDS.3553 or g.239847.CDS.1265 or g.239847.CDS.1746 or g.239847.CDS.2479 or g.239847.CDS.1245 or g.239847.CDS.2902 or g.239847.CDS.1696 or g.239847.CDS.551 or g.239847.CDS.183 or g.239847.CDS.612 | -
12-methyl-3-hydroxy-tetra-decanoyl-ACP hydro-lyase | 12-methyl-3-hydroxy-tetra-decanoyl-ACP → 12-methyl-trans-tetra-dec-2-enoyl-ACP + H2O | cytosol | - | unknown gene | -
12mtmrs2eACP[c][e]:nad[c]P+ oxidoreductase (A-specific) | 12-methyl-trans-tetra-dec-2-enoyl-ACP + H+ + NADPH → 12-methyl-tetra-decanoyl-ACP + NADP+ | cytosol | - | g.239847.CDS.1033 | -
12-methyl-tetra-decanoyl-ACPmalonyl-[acyl-carrier-protein] C-acyltransferase (decarboxylating) | 12-methyl-tetra-decanoyl-ACP + H+ + Malonyl-[acyl-carrier protein] → 14-methyl-3-oxo-hexa-decanoyl-ACP + acyl carrier protein + CO2 | cytosol | - | g.239847.CDS.1264 and g.239847.CDS.1548 | -
14-methyl-3-oxo-hexa-decanoyl-ACPNADP+ oxidoreductase | 14-methyl-3-oxo-hexa-decanoyl-ACP + H+ + NADPH ⇌ 14-methyl-3-hydroxy-hexa-decanoyl-ACP + NADP+ | cytosol | - | g.239847.CDS.551 or g.239847.CDS.183 or g.239847.CDS.612 or g.239847.CDS.1696 or g.239847.CDS.2902 or g.239847.CDS.1245 or g.239847.CDS.1265 or g.239847.CDS.2479 or g.239847.CDS.1746 or g.239847.CDS.3553 or g.239847.CDS.1155 or g.239847.CDS.1347 | -
14-methyl-3-hydroxy-hexa-decanoyl-ACP hydro-lyase | 14-methyl-3-hydroxy-hexa-decanoyl-ACP → 14-methyl-trans-hexa-dec-2-enoyl-ACP + H2O | cytosol | - | unknown gene | -

Subsystem: Fatty acid synthesis